342617.7 (emmamglass/PATHGENN): Nitrogen metabolism
Organism: Streptococcus agalactiae CJB111
3 reactions and 9 genes.
The model file names no subsystems; reactions are grouped by the subsystem or pathway that their identifiers have in BiGG, VMH, KEGG or MetaCyc, so a group may be only a fragment of its pathway.
The model names genes by KEGG entries, such as sagm:BSA_11170. These are probably homologs, not this organism's own genes.

1. ATP:carbamate phosphotransferase, EC 2.7.2.2
   Carbamate + ATP <-> ADP + Carbamoylphosphate  (cytosol)
   Genes: sagm:BSA_11170 or sags:SaSA20_1764 or haxi:HAALTHF_04080n or sak:SAK_1396 or sagm:BSA_21150 or sagm:BSA_11160 or sak:SAK_1395

2. ethylnitronate:oxygen 2-oxidoreductase (nitrite-forming), EC 1.13.12.16
   Ethylnitronate + FMNH2 + O2 + H+ <-> Nitrite + H2O + FMN + Acetaldehyde  (cytosol)
   Genes: abut:Ami103574_14870

3. ammonium-hydroxide:NADP+ oxidoreductase, EC 1.7.1.4
   3 NADH + 4 H+ + Nitrite -> NH4OH + H2O + 3 NAD  (cytosol)
   Genes: hpk:Hprae_0884

Genes: sagm:BSA_11170, sags:SaSA20_1764, haxi:HAALTHF_04080n, sak:SAK_1396, sagm:BSA_21150, sagm:BSA_11160, sak:SAK_1395, abut:Ami103574_14870, hpk:Hprae_0884